Skeletal Muscle ['T3(81416)'] (ACabbia/tissueModels-distance): COA SYNTHESIS
Organism: an organism or community that the file does not name
7 reactions and 9 genes.
The model file names no subsystems; reactions are grouped by the subsystem or pathway that their identifiers have in BiGG, VMH, KEGG or MetaCyc, so a group may be only a fragment of its pathway.

1. ATP:pantothenate 4-phosphotransferase Pantothenate and CoA biosynthesis EC:2.7.1.33 (r0579), EC 2.7.1.34
   ATP(4-) + pantetheine → ADP(3-) + H+ + pantetheine 4'-phosphate(2-)  (mitochondrion)
   Genes: HGNC:15894 or HGNC:19365 or HGNC:19366 or HGNC:8598

2. N-[(R)-4-Phosphopantothenoyl]-L-cysteine carboxy-lyase Pantothenate and CoA biosynthesis EC:4.1.1.36 (r0614)
   N-[(R)-4-phosphonatopantothenoyl]-L-cysteinate(3-) + H+ ⇌ CO2 + pantetheine 4'-phosphate(2-)  (mitochondrion)
   Genes: HGNC:28107

3. N-((R)-Pantothenoyl)-L-cysteine carboxy-lyase Pantothenate and CoA biosynthesis EC:4.1.1.30 (r0580)
   N-[(R)-pantothenoyl]-L-cysteinate + H+ → CO2 + pantetheine  (cytoplasm)

4. ATP:pantothenate 4-phosphotransferase Pantothenate and CoA biosynthesis EC:2.7.1.33 (r0578)
   ATP(4-) + pantetheine ⇌ ADP(3-) + H+ + pantetheine 4'-phosphate(2-)  (cytoplasm)
   Genes: HGNC:15894 or HGNC:19365 or HGNC:19366 or HGNC:8598

5. Phosphopantetheine adenylyltransferase (EC 2.7.7.3) (PTPAT)
   ATP(4-) + H+ + pantetheine 4'-phosphate(2-) → 3'-dephospho-CoA(2-) + diphosphate(3-)  (cytoplasm)
   Genes: HGNC:29932

6. Dephospho-CoA nucleotidohydrolase Pantothenate and CoA biosynthesis EC:3.6.1.9 (r0591)
   3'-dephospho-CoA(2-) + H2O ⇌ AMP(2-) + 2 H+ + pantetheine 4'-phosphate(2-)  (cytoplasm)
   Genes: HGNC:3356 or HGNC:3358

7. (R)-4-Phosphopantothenate:L-cysteine ligase EC:6.3.2.5 (r0671)
   (R)-4'-phosphonatopantothenate(3-) + CTP(4-) + L-cysteine → N-[(R)-4-phosphonatopantothenoyl]-L-cysteinate(3-) + CMP(2-) + H+ + diphosphate(3-)  (cytoplasm)
   Genes: HGNC:25686